# Cardiolipin Biosynthesis CL(i-12:0/a-13:0/15:0/17:0) (SMP0350444)

Organism: Homo sapiens
Category: Metabolite Pathway / Metabolic

## Description
Cardiolipin (CL) is an important component of the inner mitochondrial membrane where it constitutes about 20% of the total lipid composition. It is essential for the optimal function of numerous enzymes that are involved in mitochondrial energy metabolism (Wikipedia). Cardiolipin biosynthesis occurs mainly in the mitochondria, but there also exists an alternative synthesis route for CDP-diacylglycerol that takes place in the endoplasmic reticulum. This second route may supplement this pathway. All membrane-localized enzymes are coloured dark green in the image. First, dihydroxyacetone phosphate (or glycerone phosphate) from glycolysis is used by the cytosolic enzyme glycerol-3-phosphate dehydrogenase [NAD(+)] to synthesize sn-glycerol 3-phosphate. Second, the mitochondrial outer membrane enzyme glycerol-3-phosphate acyltransferase esterifies an acyl-group to the sn-1 position of sn-glycerol 3-phosphate to form 1-acyl-sn-glycerol 3-phosphate (lysophosphatidic acid or LPA). Third, the enzyme 1-acyl-sn-glycerol-3-phosphate acyltransferase converts LPA into phosphatidic acid (PA or 1,2-diacyl-sn-glycerol 3-phosphate) by esterifying an acyl-group to the sn-2 position of the glycerol backbone. PA is then transferred to the inner mitochondrial membrane to continue cardiolipin synthesis. Fourth, magnesium-dependent phosphatidate cytidylyltransferase catalyzes the conversion of PA into CDP-diacylglycerol. Fifth, CDP-diacylglycerol--glycerol-3-phosphate 3-phosphatidyltransferase synthesizes phosphatidylglycerophosphate (PGP). Sixth, phosphatidylglycerophosphatase and protein-tyrosine phosphatase dephosphorylates PGP to form phosphatidylglycerol (PG). Last, cardiolipin synthase catalyzes the synthesis of cardiolipin by transferring a phosphatidyl group from a second CDP-diacylglycerol to PG. It requires a divalent metal cation cofactor.

## Reactions among these elements
1. Dihydroxyacetone phosphate + NADH => Glycerol 3-phosphate + NAD; catalyst: Glycerol-3-phosphate dehydrogenase [NAD(+)], cytoplasmic (GPD1)
2. Isododecanoyl-CoA + Glycerol 3-phosphate => Coenzyme A + LysoPA(i-12:0/0:0); catalyst: Glycerol-3-phosphate acyltransferase (GPAM)
3. LysoPA(i-12:0/0:0) + Anteisotridecanoyl-CoA => PA(i-12:0/a-13:0) + Coenzyme A; catalyst: 1-Acyl-sn-glycerol-3-phosphate acyltransferase epsilon (AGPAT5)
4. Cytidine triphosphate + PA(i-12:0/a-13:0) => Pyrophosphate + CDP-DG(i-12:0/a-13:0); catalyst: Phosphatidate cytidylyltransferase 2 (CDS2)
5. CDP-DG(i-12:0/a-13:0) + Glycerol 3-phosphate => PGP(i-12:0/a-13:0) + Cytidine monophosphate; catalyst: CDP-diacylglycerol--glycerol-3-phosphate 3-phosphatidyltransferase, mitochondrial (PGS1)

## Proteins
Glycerol-3-phosphate dehydrogenase [NAD(+)], cytoplasmic (GPD1, P21695); 1-Acyl-sn-glycerol-3-phosphate acyltransferase epsilon (AGPAT5, Q9NUQ2); Phosphatidate cytidylyltransferase 2 (CDS2, O95674); CDP-diacylglycerol--glycerol-3-phosphate 3-phosphatidyltransferase, mitochondrial (PGS1, Q32NB8); Phosphatidylglycerophosphatase and protein-tyrosine phosphatase 1 (PTPMT1, Q8WUK0); Cardiolipin synthase (CRLS1, Q9UJA2); Glycerol-3-phosphate acyltransferase

## Genes in the diagram
GPAM

## Metabolites
Anteisotridecanoyl-CoA; CDP-DG(i-12:0/a-13:0); Coenzyme A; Cytidine monophosphate; Cytidine triphosphate; Dihydroxyacetone phosphate; Glycerol 3-phosphate; Hydrogen Ion; Isododecanoyl-CoA; LysoPA(i-12:0/0:0); NAD; NADH; PA(i-12:0/a-13:0); PG(16:0/16:0); PGP(i-12:0/a-13:0); Phosphate; Pyrophosphate; Water

## References
PMID 16678169, PMID 21173190, PMID 22409430, PMID 16460752, PMID 24549054, PMID 7772607, PMID 14702039, PMID 17974005